Cardiolipin Biosynthesis CL(22:5(7Z,10Z,13Z,16Z,19Z)/18:0/22:5(7Z,10Z,13Z,16Z,19Z)/18:1(9Z)) (SMP0072487, PW073503)

Organism: Mus musculus
Category: Metabolic

Summary:
Cardiolipin (CL) is an important component of the inner mitochondrial membrane where it constitutes about 20% of the total lipid composition. It is essential for the optimal function of numerous enzymes that are involved in mitochondrial energy metabolism (Wikipedia). Cardiolipin biosynthesis occurs mainly in the mitochondria, but there also exists an alternative synthesis route for CDP-diacylglycerol that takes place in the endoplasmic reticulum. This second route may supplement this pathway. All membrane-localized enzymes are coloured dark green in the image. First, dihydroxyacetone phosphate (or glycerone phosphate) from glycolysis is used by the cytosolic enzyme glycerol-3-phosphate dehydrogenase [NAD(+)] to synthesize sn-glycerol 3-phosphate. Second, the mitochondrial outer membrane enzyme glycerol-3-phosphate acyltransferase esterifies an acyl-group to the sn-1 position of sn-glycerol 3-phosphate to form 1-acyl-sn-glycerol 3-phosphate (lysophosphatidic acid or LPA). Third, the enzyme 1-acyl-sn-glycerol-3-phosphate acyltransferase converts LPA into phosphatidic acid (PA or 1,2-diacyl-sn-glycerol 3-phosphate) by esterifying an acyl-group to the sn-2 position of the glycerol backbone. PA is then transferred to the inner mitochondrial membrane to continue cardiolipin synthesis. Fourth, magnesium-dependent phosphatidate cytidylyltransferase catalyzes the conversion of PA into CDP-diacylglycerol. Fifth, CDP-diacylglycerol--glycerol-3-phosphate 3-phosphatidyltransferase synthesizes phosphatidylglycerophosphate (PGP). Sixth, phosphatidylglycerophosphatase and protein-tyrosine phosphatase dephosphorylates PGP to form phosphatidylglycerol (PG). Last, cardiolipin synthase catalyzes the synthesis of cardiolipin by transferring a phosphatidyl group from a second CDP-diacylglycerol to PG. It requires a divalent metal cation cofactor.

Proteins:
Glycerol-3-phosphate acyltransferase 1, mitochondrial (Gpam, Q61586); Phosphatidylglycerophosphatase and protein-tyrosine phosphatase 1 (Ptpmt1, Q66GT5); CDP-diacylglycerol--glycerol-3-phosphate 3-phosphatidyltransferase, mitochondrial (Pgs1, Q8BHF7); Phosphatidate cytidylyltransferase 2 (Cds2, Q99L43); 1-acyl-sn-glycerol-3-phosphate acyltransferase epsilon (Agpat5, Q9D1E8); Cardiolipin synthase (CMP-forming) (Crls1, Q80ZM8); Glycerol-3-phosphate dehydrogenase [NAD(+)], cytoplasmic (Gpd1, P13707)

Metabolites:
CDP-DG(22:5(7Z,10Z,13Z,16Z,19Z)/18:0); CDP-DG(22:5(7Z,10Z,13Z,16Z,19Z)/18:1(9Z)); CL(22:5(7Z,10Z,13Z,16Z,19Z)/18:0/22:5(7Z,10Z,13Z,16Z,19Z)/18:1(9Z)); Clupanodonoyl-CoA; Coenzyme A; Cytidine monophosphate; Cytidine triphosphate; Dihydroxyacetone phosphate; Glycerol 3-phosphate; Hydrogen Ion; LPA(22:5(7Z,10Z,13Z,16Z,19Z)/0:0); NAD; NADH; PA(22:5(7Z,10Z,13Z,16Z,19Z)/18:0); PG(22:5(7Z,10Z,13Z,16Z,19Z)/18:0); PGP(22:5(7Z,10Z,13Z,16Z,19Z)/18:0); Phosphate; Pyrophosphate; Stearoyl-CoA; Water

Steps:
1. NADH + Dihydroxyacetone phosphate + Hydrogen Ion => NAD + Glycerol 3-phosphate; catalyst: Glycerol-3-phosphate dehydrogenase [NAD(+)], cytoplasmic (Gpd1)
2. Clupanodonoyl-CoA + Glycerol 3-phosphate => Coenzyme A + LPA(22:5(7Z,10Z,13Z,16Z,19Z)/0:0); catalyst: Glycerol-3-phosphate acyltransferase 1, mitochondrial (Gpam)
3. Stearoyl-CoA + LPA(22:5(7Z,10Z,13Z,16Z,19Z)/0:0) => Coenzyme A + PA(22:5(7Z,10Z,13Z,16Z,19Z)/18:0); catalyst: 1-acyl-sn-glycerol-3-phosphate acyltransferase epsilon (Agpat5)
4. Transport: PA(22:5(7Z,10Z,13Z,16Z,19Z)/18:0) [Mitochondrial Outer Membrane] => PA(22:5(7Z,10Z,13Z,16Z,19Z)/18:0) [Mitochondrial Inner Membrane]
5. Cytidine triphosphate + PA(22:5(7Z,10Z,13Z,16Z,19Z)/18:0) => CDP-DG(22:5(7Z,10Z,13Z,16Z,19Z)/18:0) + Pyrophosphate; catalyst: Phosphatidate cytidylyltransferase 2 (Cds2); EC 2.7.7.41
6. CDP-DG(22:5(7Z,10Z,13Z,16Z,19Z)/18:0) + Glycerol 3-phosphate => PGP(22:5(7Z,10Z,13Z,16Z,19Z)/18:0) + Cytidine monophosphate; catalyst: CDP-diacylglycerol--glycerol-3-phosphate 3-phosphatidyltransferase, mitochondrial (Pgs1); EC 2.7.8.5
7. PGP(22:5(7Z,10Z,13Z,16Z,19Z)/18:0) + Water => PG(22:5(7Z,10Z,13Z,16Z,19Z)/18:0) + Phosphate; catalyst: Phosphatidylglycerophosphatase and protein-tyrosine phosphatase 1 (Ptpmt1)
8. PG(22:5(7Z,10Z,13Z,16Z,19Z)/18:0) + CDP-DG(22:5(7Z,10Z,13Z,16Z,19Z)/18:1(9Z)) => Cytidine monophosphate + CL(22:5(7Z,10Z,13Z,16Z,19Z)/18:0/22:5(7Z,10Z,13Z,16Z,19Z)/18:1(9Z)); catalyst: Cardiolipin synthase (CMP-forming) (Crls1)

Linked pathways:
Glycolysis via Dihydroxyacetone phosphate